Pathway: Limonene and pinene degradation - Streptomyces sp. S1D4-11
KEGG pathway stsd00903
Organism: Streptomyces sp. S1D4-11 (Prokaryotes > Bacteria > Actinomycetota > Streptomyces)
The steps and any description are KEGG's general ones. This genome's genes are matched to them by orthology.
Class: Metabolism > Metabolism of terpenoids and polyketides

Reactions
- Perillyl aldehyde => Perillic acid. Perillyl aldehyde + H2O + NAD+ <=> Perillic acid + NADH + H+ (R06366, EC 1.2.1.3). Catalysed by aldehyde dehydrogenase (NAD+): HEP87_01225, HEP87_07090, HEP87_13985, HEP87_18085, HEP87_30015, HEP87_33030, HEP87_55215.
- Limonene-1,2-epoxide => Limonene-1,2-diol. Limonene-1,2-epoxide + H2O <=> Limonene-1,2-diol (R05784, EC 3.3.2.8). Catalysed by limonene-1,2-epoxide hydrolase: HEP87_01855.
- (4S)-Limonene-1,2-epoxide => (1R,2R,4S)-Limonene-1,2-diol. (4S)-Limonene-1,2-epoxide + H2O <=> (1R,2R,4S)-Limonene-1,2-diol (R09387, EC 3.3.2.8). Catalysed by limonene-1,2-epoxide hydrolase: HEP87_01855.
